One subsystem of Generated from BioCyc Pathway/Genome Database (bernardnguyen/RetSynth), a genome-scale metabolic model of an organism or community that the file does not name: 5 reactions and 5 genes.

reaction | equation | compartment | EC | gene rule | PMID
RXN-8254 | (R)-phenyllactyl-CoA + tropine -> littorine + coenzyme A | CCO-CYTOSOL | 2.3.1.185 | - | -
rxn12081 | littorine -> (S)-atropinium | CCO-CYTOSOL | - | G-10382 | -
L-Hyoscyamine,2-oxoglytarate:oxygen oxidoreductase | (S)-atropinium + 2-oxoglutarate + oxygen -> (6S)-hydroxyhyoscyamine + succinate + CO2 | CCO-CYTOSOL | 1.14.11.11 | G-9566 | -
6-BETA-HYDROXYHYOSCYAMINE-EPOXIDASE-RXN | (6S)-hydroxyhyoscyamine + 2-oxoglutarate + oxygen -> H+ + scopolamine + succinate + CO2 + H2O | CCO-CYTOSOL | 1.14.11.14 | (G-14655) or (G-10381) | -
pseudotropine:NADP+ 3-oxidoreductase | tropine + NADP+ <-> tropinone + NADPH + H+ | CCO-CYTOSOL | 1.1.1.206 | (G-10563) or () | -

Subsystem: PWY-5317, PWY-7341